Tyrosine metabolism - Streptococcus suis SC84 (serotype 2)
KEGG pathway sss00350
Organism: Streptococcus suis SC84 (serotype 2) (Prokaryotes > Bacteria > Bacilli > Streptococcus)
Projected from a reference pathway through KEGG orthologs, so not all of it need apply to this organism.
Class: Metabolism > Amino acid metabolism

Reactions:
* L-Tyrosine <=> 3-(4-Hydroxyphenyl)pyruvate. L-Tyrosine + 2-Oxoglutarate <=> 3-(4-Hydroxyphenyl)pyruvate + L-Glutamate (R00734, EC 2.6.1.9). Catalysed by histidinol-phosphate aminotransferase: hisC (SSUSC84_0728).
* 3,4-Dihydroxyphenylethyleneglycol <=> 3,4-Dihydroxymandelaldehyde. 3,4-Dihydroxyphenylethyleneglycol + NAD+ <=> 3,4-Dihydroxymandelaldehyde + NADH + H+ (R04880, EC 1.1.1.1). Catalysed by alcohol dehydrogenase: SSUSC84_1250; acetaldehyde dehydrogenase / alcohol dehydrogenase: adhE (SSUSC84_0250); alcohol dehydrogenase, propanol-preferring: adhP (SSUSC84_0249).
